KBase model GCF_000747315.1: Peptidoglycan biosynthesis
Organism: Corynebacterium ureicelerivorans
7 reactions and 5 genes.
The model file names no subsystems; reactions are grouped by the subsystem or pathway that their identifiers have in BiGG, VMH, KEGG or MetaCyc, so a group may be only a fragment of its pathway.

- H2O + Bactoprenyl diphosphate -> Phosphate + 2 H+ + Undecaprenylphosphate in the cytosol. Undecaprenyl-diphosphate phosphohydrolase (EC 3.6.1.27), encoded by CUREI_RS06030.
- Undecaprenylphosphate + UDPMurAc(oyl-L-Ala-D-gamma-Glu-L-Lys-D-Ala-D-Ala) <-> UMP + MurAc(oyl-L-Ala-D-gamma-Glu-L-Lys-D-Ala-D-Ala)-diphospho- undecaprenol in the cytosol. UDPMurAc(oyl-L-Ala-D-gamma-Glu-L-Lys-D-Ala-D-Ala):undecaprenyl-phosphate phospho-N-acetylmuramoyl-pentapeptide-transferase (EC 2.7.8.13), encoded by CUREI_RS07740.
- Undecaprenylphosphate + UDP-N-acetylmuramoyl-L-alanyl-D-glutamyl-6-carboxy-L-lysyl-D-alanyl- D-alanine <-> UMP + Undecaprenyl-diphospho-N-acetylmuramoyl-L-alanyl-D-glutamyl-meso-2-6-diaminopimeloyl-D-alanyl-D-alanine in the cytosol. UDP-N-acetylmuramoyl-L-alanyl-gamma-D-glutamyl-meso-2,6-diaminopimeloyl-D-alanyl-D-alanine:undecaprenyl-phosphate phospho-N-acetylmuramoyl-pentapeptide-transferase (EC 2.7.8.13), encoded by CUREI_RS07740.
- UDP-N-acetylglucosamine + Undecaprenyl-diphospho-N-acetylmuramoyl-L-alanyl-D-glutamyl-meso-2-6-diaminopimeloyl-D-alanyl-D-alanine <-> UDP + Undecaprenyl-diphospho-N-acetylmuramoyl--N-acetylglucosamine-L-ala-D-glu-meso-2-6-diaminopimeloyl-D-ala-D-ala in the cytosol. UDP-N-acetyl-D-glucosamine:undecaprenyl-diphospho-N-acetylmuramoyl-L-alanyl-gamma-D-glutamyl-meso-2,6-diaminopimeloyl-D-alanyl-D-alanine 4-beta-N-acetylglucosaminlytransferase (EC 2.4.1.227), encoded by CUREI_RS07725.
- ATP + NH3 + Undecaprenyl-diphospho-N-acetylmuramoyl--N-acetylglucosamine-L-ala-D-glu-meso-2-6-diaminopimeloyl-D-ala-D-ala -> ADP + Phosphate + H+ + Undecaprenyl-diphospho-N-acetylmuramoyl-(N-acetylglucosamine)-L-alanyl-D-glutaminyl-meso-2,6-diaminopimeloyl-D-alanyl-D-alanine in the cytosol. Undecaprenyl-diphospho-N-acetylmuramoyl-(N-acetylglucosamine)- (EC 6.3.1.2), encoded by CUREI_RS08020 and CUREI_RS07970.
- UDP-N-acetylglucosamine + MurAc(oyl-L-Ala-D-gamma-Glu-L-Lys-D-Ala-D-Ala)-diphospho- undecaprenol <-> UDP + Undecaprenyl-diphospho-N-acetylmuramoyl-(N-acetylglucosamine)-L-alanyl-gamma-D-glutamyl-L-lysyl-D-alanyl-D-alanine in the cytosol. UDP-N-acetyl-D-glucosamine:N-acetyl-alpha-D-muramyl(oyl-L-Ala-gamma-D-Glu-L-Lys-D-Ala-D-Ala)-diphosphoundecaprenol 4-beta-N-acetylglucosaminlytransferase (EC 2.4.1.227), encoded by CUREI_RS07725.
- ATP + NH3 + Undecaprenyl-diphospho-N-acetylmuramoyl-(N-acetylglucosamine)-L-alanyl-gamma-D-glutamyl-L-lysyl-D-alanyl-D-alanine -> ADP + Phosphate + H+ + Undecaprenyl-diphospho-N-acetylmuramoyl-(N-acetylglucosamine)-L-alanyl-D-isoglutaminyl-L-lysyl-D-alanyl-D-alanine in the cytosol. Undecaprenyl-diphospho-N-acetylmuramoyl-(N-acetylglucosamine)-L-alanyl-gamma-D-glutamyl-L-lysyl-D-alanyl-D-alanine:ammonia ligase (ADP-forming) (EC 6.3.5.-), encoded by CUREI_RS08020 and CUREI_RS07970.